blankName (saracardoso/Metabolic_Models): Carnitine shuttle (mitochondrial)
Organism: Homo sapiens
112 reactions and 8 genes.

1. MAR00161, EC 2.3.1.7
   CoA + O-butanoylcarnitine ⇌ butyryl-CoA + L-carnitine  (mitochondria)
   Genes: CRAT or CPT2
   Evidence: PMID 12133002, 4475632, 5810070

2. MAR00160
   L-carnitine [cytosol] + O-butanoylcarnitine [mitochondria] ⇌ L-carnitine [mitochondria] + O-butanoylcarnitine [cytosol]
   Genes: SLC25A20
   Evidence: PMID 14598172, 18406340, 6361812, 8132483, 1735445, 1988962, 2351134, 2355017, 7892212

3. MAR00162
   L-carnitine [mitochondria] + L-octanoylcarnitine [cytosol] ⇌ L-carnitine [cytosol] + L-octanoylcarnitine [mitochondria]
   Genes: SLC25A20
   Evidence: PMID 14598172, 18406340, 6361812, 8132483, 1735445, 1988962, 2351134, 2355017, 7892212

4. MAR02596
   L-carnitine [cytosol] + O-propanoylcarnitine [mitochondria] → L-carnitine [mitochondria] + O-propanoylcarnitine [cytosol]
   Genes: SLC25A20 or SLC25A29
   Evidence: PMID 14598172, 18406340, 6361812, 8132483, 1735445, 1988962, 2351134, 2355017, 7892212 Closed in the default model.

5. MAR00163, EC 2.3.1.137
   CoA + L-octanoylcarnitine ⇌ L-carnitine + octanoyl-CoA  (mitochondria)
   Genes: CROT
   Evidence: PMID 1735445, 1988962, 2355017, 6361812, 7892212

6. MAR02592
   L-carnitine [mitochondria] + O-acetylcarnitine [cytosol] → L-carnitine [cytosol] + O-acetylcarnitine [mitochondria]
   Genes: SLC25A20 or SLC25A29
   Evidence: PMID 14598172, 18406340, 6361812, 8132483, 1735445, 1988962, 2351134, 2355017, 7892212 Closed in the default model.

7. MAR02603
   dodecanoylcarnitine [mitochondria] + L-carnitine [cytosol] ⇌ dodecanoylcarnitine [cytosol] + L-carnitine [mitochondria]
   Genes: SLC22A9 or SLC22A1 or SLC25A20 or SLC25A29 or SLC22A4

8. MAR02593, EC 2.3.1.7
   CoA + O-acetylcarnitine ⇌ acetyl-CoA + L-carnitine  (mitochondria)
   Genes: CRAT or CPT2
   Evidence: PMID 14598172, 2351134, 6361812, 8132483

9. MAR02598, EC 2.3.1.7
   CoA + O-propanoylcarnitine ⇌ L-carnitine + propanoyl-CoA  (mitochondria)
   Genes: CRAT or CPT2
   Evidence: PMID 12133002, 4475632, 5810070

10. MAR02600
   L-carnitine [mitochondria] + malonyl-carnitin [cytosol] → L-carnitine [cytosol] + malonyl-carnitin [mitochondria]
   Genes: SLC22A9 or SLC22A1 or SLC25A20 or SLC25A29 or SLC22A4
   Evidence: PMID 14598172, 18406340, 6361812, 8132483, 1735445, 1988962, 2351134, 2355017, 7892212

11. MAR02606
   L-carnitine [cytosol] + tridecanoylcarnitine [mitochondria] ⇌ L-carnitine [mitochondria] + tridecanoylcarnitine [cytosol]
   Genes: SLC22A9 or SLC22A1 or SLC25A20 or SLC25A29 or SLC22A4

12. MAR02601, EC 2.3.1.7
   CoA + malonyl-carnitin ⇌ L-carnitine + malonyl-CoA  (mitochondria)
   Genes: CRAT or CPT2
   Evidence: PMID 1735445, 1988962, 2355017, 6361812, 7892212

13. MAR02604, EC 2.3.1.7
   CoA + dodecanoylcarnitine ⇌ lauroyl-CoA + L-carnitine  (mitochondria)
   Genes: CRAT or CPT2

14. MAR02607, EC 2.3.1.7
   CoA + tridecanoylcarnitine ⇌ L-carnitine + tridecanoyl-CoA  (mitochondria)
   Genes: CRAT or CPT2

15. MAR02609
   L-carnitine [cytosol] + tetradecanoylcarnitine [mitochondria] ⇌ L-carnitine [mitochondria] + tetradecanoylcarnitine [cytosol]
   Genes: SLC22A9 or SLC22A1 or SLC25A20 or SLC25A29 or SLC22A4

16. MAR02610, EC 2.3.1.7
   CoA + tetradecanoylcarnitine ⇌ L-carnitine + myristoyl-CoA  (mitochondria)
   Genes: CRAT or CPT2

17. MAR02612
   L-carnitine [cytosol] + tetradecenoylcarnitine(5) [mitochondria] ⇌ L-carnitine [mitochondria] + tetradecenoylcarnitine(5) [cytosol]
   Genes: SLC22A9 or SLC22A1 or SLC25A20 or SLC25A29 or SLC22A4

18. MAR02613, EC 2.3.1.7
   (9E)-tetradecenoyl-CoA + L-carnitine ⇌ CoA + tetradecenoylcarnitine(5)  (mitochondria)
   Genes: CRAT or CPT2

19. MAR02616
   L-carnitine [cytosol] + tetradecenoylcarnitine(7) [mitochondria] ⇌ L-carnitine [mitochondria] + tetradecenoylcarnitine(7) [cytosol]
   Genes: SLC22A9 or SLC22A1 or SLC25A20 or SLC25A29 or SLC22A4

20. MAR02618, EC 2.3.1.7
   (7Z)-tetradecenoyl-CoA + L-carnitine ⇌ CoA + tetradecenoylcarnitine(7)  (mitochondria)
   Genes: CRAT or CPT2

21. MAR02621
   L-carnitine [cytosol] + tetradecenoylcarnitine(9) [mitochondria] ⇌ L-carnitine [mitochondria] + tetradecenoylcarnitine(9) [cytosol]
   Genes: SLC22A9 or SLC22A1 or SLC25A20 or SLC25A29 or SLC22A4

22. MAR02622, EC 2.3.1.7
   5-tetradecenoyl-CoA + L-carnitine ⇌ CoA + tetradecenoylcarnitine(9)  (mitochondria)
   Genes: CRAT or CPT2

23. MAR02625, EC 2.3.1.7
   CoA + pentadecanoylcarnitine ⇌ L-carnitine + pentadecanoyl-CoA  (mitochondria)
   Genes: CRAT or CPT2

24. MAR02630, EC 2.3.1.7
   CoA + L-palmitoylcarnitine ⇌ L-carnitine + palmitoyl-CoA  (mitochondria)
   Genes: CRAT or CPT2
   Evidence: PMID 1735445, 1988962, 2355017, 6361812, 7892212, 7711730

25. MAR02635, EC 2.3.1.7
   7-hexadecenoyl-CoA + L-carnitine ⇌ CoA + hexadecenoylcarnitine(9)  (mitochondria)
   Genes: CRAT or CPT2

26. MAR02634
   hexadecenoylcarnitine(9) [mitochondria] + L-carnitine [cytosol] → hexadecenoylcarnitine(9) [cytosol] + L-carnitine [mitochondria]
   Genes: SLC22A9 or SLC22A1 or SLC25A20 or SLC25A29 or SLC22A4 Closed in the default model.

27. MAR02640, EC 2.3.1.7
   CoA + palmitoleoyl-carnitine ⇌ L-carnitine + palmitoleoyl-CoA  (mitochondria)
   Genes: CRAT or CPT2
   Evidence: PMID 1735445, 1988962, 2355017, 6361812, 7892212

28. MAR02646, EC 2.3.1.7
   CoA + heptadecanoylcarnitine ⇌ heptadecanoyl-CoA + L-carnitine  (mitochondria)
   Genes: CRAT or CPT2

29. MAR02649
   heptadecenoylcarnitine(7) [mitochondria] + L-carnitine [cytosol] ⇌ heptadecenoylcarnitine(7) [cytosol] + L-carnitine [mitochondria]
   Genes: SLC22A9 or SLC22A1 or SLC25A20 or SLC25A29 or SLC22A4

30. MAR02650, EC 2.3.1.7
   (10Z)-heptadecenoyl-CoA + L-carnitine ⇌ CoA + heptadecenoylcarnitine(7)  (mitochondria)
   Genes: CRAT or CPT2

31. MAR02652
   heptadecenoylcarnitine(8) [mitochondria] + L-carnitine [cytosol] ⇌ heptadecenoylcarnitine(8) [cytosol] + L-carnitine [mitochondria]
   Genes: SLC22A9 or SLC22A1 or SLC25A20 or SLC25A29 or SLC22A4

32. MAR02653, EC 2.3.1.7
   9-heptadecenoyl-CoA + L-carnitine ⇌ CoA + heptadecenoylcarnitine(8)  (mitochondria)
   Genes: CRAT or CPT2

33. MAR02656, EC 2.3.1.7
   CoA + stearoylcarnitine ⇌ L-carnitine + stearoyl-CoA  (mitochondria)
   Genes: CRAT or CPT2

34. MAR02659, EC 2.3.1.7
   (13Z)-octadecenoyl-CoA + L-carnitine ⇌ CoA + octadecenoylcarnitine(5)  (mitochondria)
   Genes: CRAT or CPT2

35. MAR02658
   L-carnitine [cytosol] + octadecenoylcarnitine(5) [mitochondria] → L-carnitine [mitochondria] + octadecenoylcarnitine(5) [cytosol]
   Genes: SLC22A9 or SLC22A1 or SLC25A20 or SLC25A29 or SLC22A4 Closed in the default model.

36. MAR02661
   L-carnitine [cytosol] + octadecenoylcarnitine(7) [mitochondria] ⇌ L-carnitine [mitochondria] + octadecenoylcarnitine(7) [cytosol]
   Genes: SLC22A9 or SLC22A1 or SLC25A20 or SLC25A29 or SLC22A4

37. MAR02662, EC 2.3.1.7
   CoA + octadecenoylcarnitine(7) ⇌ cis-vaccenoyl-CoA + L-carnitine  (mitochondria)
   Genes: CRAT or CPT2

38. MAR02664
   L-carnitine [cytosol] + L-oleoylcarnitine [mitochondria] ⇌ L-carnitine [mitochondria] + L-oleoylcarnitine [cytosol]
   Genes: SLC22A9 or SLC22A1 or SLC25A20 or SLC25A29 or SLC22A4
   Evidence: PMID 14598172, 18406340, 6361812, 8132483, 1735445, 1988962, 2351134, 2355017, 7892212

39. MAR02665, EC 2.3.1.7
   CoA + L-oleoylcarnitine ⇌ L-carnitine + oleoyl-CoA  (mitochondria)
   Genes: CRAT or CPT2
   Evidence: PMID 1735445, 1988962, 2355017, 6361812, 7892212

40. MAR02667
   (9E)-octadecenoylcarnitine [cytosol] + L-carnitine [mitochondria] → (9E)-octadecenoylcarnitine [mitochondria] + L-carnitine [cytosol]
   Genes: SLC22A9 or SLC22A1 or SLC25A20 or SLC25A29 or SLC22A4 Closed in the default model.

41. MAR02668, EC 2.3.1.7
   (9E)-octadecenoyl-CoA + L-carnitine ⇌ (9E)-octadecenoylcarnitine + CoA  (mitochondria)
   Genes: CRAT or CPT2

42. MAR02624
   L-carnitine [cytosol] + pentadecanoylcarnitine [mitochondria] → L-carnitine [mitochondria] + pentadecanoylcarnitine [cytosol]
   Genes: SLC22A9 or SLC22A1 or SLC25A20 or SLC25A29 or SLC22A4 Closed in the default model.

43. MAR02670
   L-carnitine [cytosol] + octadecenoylcarnitine(11) [mitochondria] ⇌ L-carnitine [mitochondria] + octadecenoylcarnitine(11) [cytosol]
   Genes: SLC22A9 or SLC22A1 or SLC25A20 or SLC25A29 or SLC22A4

44. MAR02671, EC 2.3.1.7
   (7Z)-octadecenoyl-CoA + L-carnitine ⇌ CoA + octadecenoylcarnitine(11)  (mitochondria)
   Genes: CRAT or CPT2

45. MAR02673
   (6Z,9Z)-octadecadienoylcarnitine [cytosol] + L-carnitine [mitochondria] → (6Z,9Z)-octadecadienoylcarnitine [mitochondria] + L-carnitine [cytosol]
   Genes: SLC22A9 or SLC22A1 or SLC25A20 or SLC25A29 or SLC22A4 Closed in the default model.

46. MAR02674, EC 2.3.1.7
   (6Z,9Z)-octadecadienoyl-CoA + L-carnitine ⇌ (6Z,9Z)-octadecadienoylcarnitine + CoA  (mitochondria)
   Genes: CRAT or CPT2

47. MAR02629
   L-carnitine [cytosol] + L-palmitoylcarnitine [mitochondria] → L-carnitine [mitochondria] + L-palmitoylcarnitine [cytosol]
   Genes: SLC22A9 or SLC22A1 or SLC25A20 or SLC25A29 or SLC22A4
   Evidence: PMID 14598172, 18406340, 6361812, 8132483, 1735445, 1988962, 2351134, 2355017, 7892212, 9399886 Closed in the default model.

48. MAR02676
   L-carnitine [cytosol] + nonadecanoylcarnitine [mitochondria] ⇌ L-carnitine [mitochondria] + nonadecanoylcarnitine [cytosol]
   Genes: SLC22A9 or SLC22A1 or SLC25A20 or SLC25A29 or SLC22A4

49. MAR02677, EC 2.3.1.7
   CoA + nonadecanoylcarnitine ⇌ L-carnitine + nonadecanoyl-CoA  (mitochondria)
   Genes: CRAT or CPT2

50. MAR02680, EC 2.3.1.7
   CoA + eicosanoylcarnitine ⇌ eicosanoyl-CoA + L-carnitine  (mitochondria)
   Genes: CRAT or CPT2

51. MAR02682
   eicosenoylcarnitine(7) [mitochondria] + L-carnitine [cytosol] ⇌ eicosenoylcarnitine(7) [cytosol] + L-carnitine [mitochondria]
   Genes: SLC22A9 or SLC22A1 or SLC25A20 or SLC25A29 or SLC22A4

52. MAR02683, EC 2.3.1.7
   (13Z)-eicosenoyl-CoA + L-carnitine ⇌ CoA + eicosenoylcarnitine(7)  (mitochondria)
   Genes: CRAT or CPT2

53. MAR02685
   eicosenoylcarnitine(9) [mitochondria] + L-carnitine [cytosol] ⇌ eicosenoylcarnitine(9) [cytosol] + L-carnitine [mitochondria]
   Genes: SLC22A9 or SLC22A1 or SLC25A20 or SLC25A29 or SLC22A4

54. MAR02686, EC 2.3.1.7
   (11Z)-eicosenoyl-CoA + L-carnitine ⇌ CoA + eicosenoylcarnitine(9)  (mitochondria)
   Genes: CRAT or CPT2

55. MAR02688
   eicosenoylcarnitine(11) [mitochondria] + L-carnitine [cytosol] ⇌ eicosenoylcarnitine(11) [cytosol] + L-carnitine [mitochondria]
   Genes: SLC22A9 or SLC22A1 or SLC25A20 or SLC25A29 or SLC22A4

56. MAR02689, EC 2.3.1.7
   9-eicosenoyl-CoA + L-carnitine ⇌ CoA + eicosenoylcarnitine(11)  (mitochondria)
   Genes: CRAT or CPT2

57. MAR02691
   (8Z,11Z)-eicosadienoylcarnitine [cytosol] + L-carnitine [mitochondria] ⇌ (8Z,11Z)-eicosadienoylcarnitine [mitochondria] + L-carnitine [cytosol]
   Genes: SLC22A9 or SLC22A1 or SLC25A20 or SLC25A29 or SLC22A4

58. MAR02692, EC 2.3.1.7
   (8Z,11Z)-eicosadienoyl-CoA + L-carnitine ⇌ (8Z,11Z)-eicosadienoylcarnitine + CoA  (mitochondria)
   Genes: CRAT or CPT2

59. MAR02638
   L-carnitine [cytosol] + palmitoleoyl-carnitine [mitochondria] → L-carnitine [mitochondria] + palmitoleoyl-carnitine [cytosol]
   Genes: SLC22A9 or SLC22A1 or SLC25A20 or SLC25A29 or SLC22A4
   Evidence: PMID 14598172, 18406340, 6361812, 8132483, 1735445, 1988962, 2351134, 2355017, 7892212 Closed in the default model.

60. MAR02695
   (5Z,8Z,11Z)-eicosatrienoylcarnitine [cytosol] + L-carnitine [mitochondria] ⇌ (5Z,8Z,11Z)-eicosatrienoylcarnitine [mitochondria] + L-carnitine [cytosol]
   Genes: SLC22A9 or SLC22A1 or SLC25A20 or SLC25A29 or SLC22A4

61. MAR02697, EC 2.3.1.7
   (5Z,8Z,11Z)-eicosatrienoyl-CoA + L-carnitine ⇌ (5Z,8Z,11Z)-eicosatrienoylcarnitine + CoA  (mitochondria)
   Genes: CRAT or CPT2

62. MAR02644
   heptadecanoylcarnitine [mitochondria] + L-carnitine [cytosol] → heptadecanoylcarnitine [cytosol] + L-carnitine [mitochondria]
   Genes: SLC22A9 or SLC22A1 or SLC25A20 or SLC25A29 or SLC22A4 Closed in the default model.

63. MAR02700
   heneicosanoylcarnitine [mitochondria] + L-carnitine [cytosol] ⇌ heneicosanoylcarnitine [cytosol] + L-carnitine [mitochondria]
   Genes: SLC22A9 or SLC22A1 or SLC25A20 or SLC25A29 or SLC22A4

64. MAR02701, EC 2.3.1.7
   CoA + heneicosanoylcarnitine ⇌ heneicosanoyl-CoA + L-carnitine  (mitochondria)
   Genes: CRAT or CPT2

65. MAR02703
   docosanoylcarnitine [mitochondria] + L-carnitine [cytosol] ⇌ docosanoylcarnitine [cytosol] + L-carnitine [mitochondria]
   Genes: SLC22A9 or SLC22A1 or SLC25A20 or SLC25A29 or SLC22A4

66. MAR02704, EC 2.3.1.7
   CoA + docosanoylcarnitine ⇌ docosanoyl-CoA + L-carnitine  (mitochondria)
   Genes: CRAT or CPT2

67. MAR02706
   docosenoylcarnitine [mitochondria] + L-carnitine [cytosol] ⇌ docosenoylcarnitine [cytosol] + L-carnitine [mitochondria]
   Genes: SLC22A9 or SLC22A1 or SLC25A20 or SLC25A29 or SLC22A4

68. MAR02707, EC 2.3.1.7
   (13Z)-docosenoyl-CoA + L-carnitine ⇌ CoA + docosenoylcarnitine  (mitochondria)
   Genes: CRAT or CPT2

69. MAR02709
   docosenoylcarnitine(11) [mitochondria] + L-carnitine [cytosol] ⇌ docosenoylcarnitine(11) [cytosol] + L-carnitine [mitochondria]
   Genes: SLC22A9 or SLC22A1 or SLC25A20 or SLC25A29 or SLC22A4

70. MAR02710, EC 2.3.1.7
   (11Z)-docosenoyl-CoA + L-carnitine ⇌ CoA + docosenoylcarnitine(11)  (mitochondria)
   Genes: CRAT or CPT2

71. MAR02712
   L-carnitine [cytosol] + octadecatrienoylcarnitine [mitochondria] ⇌ L-carnitine [mitochondria] + octadecatrienoylcarnitine [cytosol]
   Genes: SLC22A9 or SLC22A1 or SLC25A20 or SLC25A29 or SLC22A4

72. MAR02713, EC 2.3.1.7
   CoA + octadecatrienoylcarnitine ⇌ L-carnitine + linolenoyl-CoA  (mitochondria)
   Genes: CRAT or CPT2

73. MAR02715
   (6Z,9Z,12Z,15Z)-octadecatetraenoylcarnitine [cytosol] + L-carnitine [mitochondria] ⇌ (6Z,9Z,12Z,15Z)-octadecatetraenoylcarnitine [mitochondria] + L-carnitine [cytosol]
   Genes: SLC22A9 or SLC22A1 or SLC25A20 or SLC25A29 or SLC22A4

74. MAR02716, EC 2.3.1.7
   (6Z,9Z,12Z,15Z)-octadecatetraenoyl-CoA + L-carnitine ⇌ (6Z,9Z,12Z,15Z)-octadecatetraenoylcarnitine + CoA  (mitochondria)
   Genes: CRAT or CPT2

75. MAR02655
   L-carnitine [cytosol] + stearoylcarnitine [mitochondria] → L-carnitine [mitochondria] + stearoylcarnitine [cytosol]
   Genes: SLC22A9 or SLC22A1 or SLC25A20 or SLC25A29 or SLC22A4 Closed in the default model.

76. MAR02718
   (8Z,11Z,14Z,17Z)-eicosatetraenoylcarnitine [cytosol] + L-carnitine [mitochondria] → (8Z,11Z,14Z,17Z)-eicosatetraenoylcarnitine [mitochondria] + L-carnitine [cytosol]
   Genes: SLC22A9 or SLC22A1 or SLC25A20 or SLC25A29 or SLC22A4 Closed in the default model.

77. MAR02719, EC 2.3.1.7
   (8Z,11Z,14Z,17Z)-eicosatetraenoyl-CoA + L-carnitine ⇌ (8Z,11Z,14Z,17Z)-eicosatetraenoylcarnitine + CoA  (mitochondria)
   Genes: CRAT or CPT2

78. MAR02679
   eicosanoylcarnitine [mitochondria] + L-carnitine [cytosol] → eicosanoylcarnitine [cytosol] + L-carnitine [mitochondria]
   Genes: SLC22A9 or SLC22A1 or SLC25A20 or SLC25A29 or SLC22A4 Closed in the default model.

79. MAR02722
   (5Z,8Z,11Z,14Z,17Z)-eicosapentaenoylcarnitine [cytosol] + L-carnitine [mitochondria] → (5Z,8Z,11Z,14Z,17Z)-eicosapentaenoylcarnitine [mitochondria] + L-carnitine [cytosol]
   Genes: SLC22A9 or SLC22A1 or SLC25A20 or SLC25A29 or SLC22A4 Closed in the default model.

80. MAR02724, EC 2.3.1.7
   (5Z,8Z,11Z,14Z,17Z)-eicosapentaenoyl-CoA + L-carnitine ⇌ (5Z,8Z,11Z,14Z,17Z)-eicosapentaenoylcarnitine + CoA  (mitochondria)
   Genes: CRAT or CPT2

81. MAR02727
   (7Z,10Z,13Z,16Z,19Z)-docosapentaenoylcarnitine [cytosol] + L-carnitine [mitochondria] ⇌ (7Z,10Z,13Z,16Z,19Z)-docosapentaenoylcarnitine [mitochondria] + L-carnitine [cytosol]
   Genes: SLC22A9 or SLC22A1 or SLC25A20 or SLC25A29 or SLC22A4

82. MAR02729, EC 2.3.1.7
   (7Z,10Z,13Z,16Z,19Z)-docosapentaenoyl-CoA + L-carnitine ⇌ (7Z,10Z,13Z,16Z,19Z)-docosapentaenoylcarnitine + CoA  (mitochondria)
   Genes: CRAT or CPT2

83. MAR02731
   docosahexaenoylcarnitine [mitochondria] + L-carnitine [cytosol] → docosahexaenoylcarnitine [cytosol] + L-carnitine [mitochondria]
   Genes: SLC22A9 or SLC22A1 or SLC25A20 or SLC25A29 or SLC22A4 Closed in the default model.

84. MAR02732, EC 2.3.1.7
   (4Z,7Z,10Z,13Z,16Z,19Z)-docosahexaenoyl-CoA + L-carnitine ⇌ CoA + docosahexaenoylcarnitine  (mitochondria)
   Genes: CRAT or CPT2

85. MAR02734
   (11Z,14Z,17Z)-eicosatrienoylcarnitine [cytosol] + L-carnitine [mitochondria] ⇌ (11Z,14Z,17Z)-eicosatrienoylcarnitine [mitochondria] + L-carnitine [cytosol]
   Genes: SLC22A9 or SLC22A1 or SLC25A20 or SLC25A29 or SLC22A4

86. MAR02735, EC 2.3.1.7
   (11Z,14Z,17Z)-eicosatrienoyl-CoA + L-carnitine ⇌ (11Z,14Z,17Z)-eicosatrienoylcarnitine + CoA  (mitochondria)
   Genes: CRAT or CPT2

87. MAR02737
   13,16,19-docosatrienoylcarnitine [cytosol] + L-carnitine [mitochondria] ⇌ 13,16,19-docosatrienoylcarnitine [mitochondria] + L-carnitine [cytosol]
   Genes: SLC22A9 or SLC22A1 or SLC25A20 or SLC25A29 or SLC22A4

88. MAR02738, EC 2.3.1.7
   13,16,19-docosatrienoyl-CoA + L-carnitine ⇌ 13,16,19-docosatrienoylcarnitine + CoA  (mitochondria)
   Genes: CRAT or CPT2

89. MAR02740
   10,13,16,19-docosatetraenoylcarnitine [cytosol] + L-carnitine [mitochondria] ⇌ 10,13,16,19-docosatetraenoylcarnitine [mitochondria] + L-carnitine [cytosol]
   Genes: SLC22A9 or SLC22A1 or SLC25A20 or SLC25A29 or SLC22A4

90. MAR02741, EC 2.3.1.7
   10,13,16,19-docosatetraenoyl-CoA + L-carnitine ⇌ 10,13,16,19-docosatetraenoylcarnitine + CoA  (mitochondria)
   Genes: CRAT or CPT2

91. MAR02744
   L-carnitine [cytosol] + linoleic-carnitine [mitochondria] → L-carnitine [mitochondria] + linoleic-carnitine [cytosol]
   Genes: SLC22A9 or SLC22A1 or SLC25A20 or SLC25A29 or SLC22A4 Closed in the default model.

92. MAR02750, EC 2.3.1.7
   CoA + gamma-linolenoylcarnitine ⇌ gamma-linolenoyl-CoA + L-carnitine  (mitochondria)
   Genes: CRAT or CPT2

93. MAR02754, EC 2.3.1.7
   CoA + eicosatrienoylcarnitine ⇌ dihomo-gamma-linolenoyl-CoA + L-carnitine  (mitochondria)
   Genes: CRAT or CPT2

94. MAR02758, EC 2.3.1.7
   arachidonyl-carnitine + CoA ⇌ arachidonyl-CoA + L-carnitine  (mitochondria)
   Genes: CRAT or CPT2

95. MAR02761, EC 2.3.1.7
   (7Z,10Z,13Z,16Z)-docosatetraenoyl-CoA + L-carnitine ⇌ CoA + ocosatetraenoylcarnitine  (mitochondria)
   Genes: CRAT or CPT2

96. MAR02760
   L-carnitine [cytosol] + ocosatetraenoylcarnitine [mitochondria] → L-carnitine [mitochondria] + ocosatetraenoylcarnitine [cytosol]
   Genes: SLC22A9 or SLC22A1 or SLC25A20 or SLC25A29 or SLC22A4 Closed in the default model.

97. MAR02764
   (4Z,7Z,10Z,13Z,16Z)-docosapentaenoylcarnitine [cytosol] + L-carnitine [mitochondria] → (4Z,7Z,10Z,13Z,16Z)-docosapentaenoylcarnitine [mitochondria] + L-carnitine [cytosol]
   Genes: SLC22A9 or SLC22A1 or SLC25A20 or SLC25A29 or SLC22A4 Closed in the default model.

98. MAR02766, EC 2.3.1.7
   (4Z,7Z,10Z,13Z,16Z)-docosapentaenoyl-CoA + L-carnitine ⇌ (4Z,7Z,10Z,13Z,16Z)-docosapentaenoylcarnitine + CoA  (mitochondria)
   Genes: CRAT or CPT2

99. MAR02748
   gamma-linolenoylcarnitine [mitochondria] + L-carnitine [cytosol] → gamma-linolenoylcarnitine [cytosol] + L-carnitine [mitochondria]
   Genes: SLC22A9 or SLC22A1 or SLC25A20 or SLC25A29 or SLC22A4 Closed in the default model.

100. MAR02769
   eicosadienoylcarnitine [mitochondria] + L-carnitine [cytosol] ⇌ eicosadienoylcarnitine [cytosol] + L-carnitine [mitochondria]
   Genes: SLC22A9 or SLC22A1 or SLC25A20 or SLC25A29 or SLC22A4

101. MAR02770, EC 2.3.1.7
   (11Z,14Z)-eicosadienoyl-CoA + L-carnitine ⇌ CoA + eicosadienoylcarnitine  (mitochondria)
   Genes: CRAT or CPT2

102. MAR02772
   (13Z,16Z)-docosadienoylcarnitine [cytosol] + L-carnitine [mitochondria] ⇌ (13Z,16Z)-docosadienoylcarnitine [mitochondria] + L-carnitine [cytosol]
   Genes: SLC22A9 or SLC22A1 or SLC25A20 or SLC25A29 or SLC22A4

103. MAR02773, EC 2.3.1.7
   (13Z,16Z)-docosadienoyl-CoA + L-carnitine ⇌ (13Z,16Z)-docosadienoylcarnitine + CoA + H+  (mitochondria)
   Genes: CRAT or CPT2

104. MAR02753
   eicosatrienoylcarnitine [mitochondria] + L-carnitine [cytosol] → eicosatrienoylcarnitine [cytosol] + L-carnitine [mitochondria]
   Genes: SLC22A9 or SLC22A1 or SLC25A20 or SLC25A29 or SLC22A4 Closed in the default model.

105. MAR02775
   10,13,16-docosatrienoylcarnitine [cytosol] + L-carnitine [mitochondria] ⇌ 10,13,16-docosatrienoylcarnitine [mitochondria] + L-carnitine [cytosol]
   Genes: SLC22A9 or SLC22A1 or SLC25A20 or SLC25A29 or SLC22A4

106. MAR02776, EC 2.3.1.7
   10,13,16-docosatrienoyl-CoA + L-carnitine ⇌ 10,13,16-docosatrienoylcarnitine + CoA  (mitochondria)
   Genes: CRAT or CPT2

107. MAR02757
   arachidonyl-carnitine [mitochondria] + L-carnitine [cytosol] → arachidonyl-carnitine [cytosol] + L-carnitine [mitochondria]
   Genes: SLC22A9 or SLC22A1 or SLC25A20 or SLC25A29 or SLC22A4 Closed in the default model.

108. MAR03519
   4(R),8-dimethyl-nonanoyl-CoA + L-carnitine ⇌ 4,8-dimethylnonanoylcarnitine + CoA  (mitochondria)

109. MAR03520
   4,8-dimethylnonanoylcarnitine [cytosol] + L-carnitine [mitochondria] → 4,8-dimethylnonanoylcarnitine [mitochondria] + L-carnitine [cytosol] Closed in the default model.

110. MAR08417
   2(S),6-dimethyl-heptanoyl-CoA + L-carnitine → 2,6-dimethylheptanoyl-carnitine + CoA  (mitochondria) Closed in the default model.

111. MAR08418
   2,6-dimethylheptanoyl-carnitine [cytosol] + L-carnitine [mitochondria] → 2,6-dimethylheptanoyl-carnitine [mitochondria] + L-carnitine [cytosol] Closed in the default model.

112. MAR02745, EC 2.3.1.7
   CoA + linoleic-carnitine → L-carnitine + linoleoyl-CoA  (mitochondria)
   Genes: CRAT or CPT2